EMBL GEMs Mycoplasma columbinum ATCC 29257: Exchange and demand reactions
Organism: Mycoplasma columbinum ATCC 29257
78 reactions.

Boundary reactions, extracellular space, both ways: (S)-Propane-1,2-diol; H2O; H+; L-Leucine; 4-Aminobenzoate; L-Alanine; Chloride; 6-Phospho-D-gluconate; 4-Aminobutanoate; Acetaldehyde; Acetate; Phosphate; Riboflavin; Inosine; Ammonium; Adenine; 2-Oxoglutarate; L-Malate; L-Asparagine; L-Cysteine; L-Glutamine; L-Serine; L-Threonine; L-Arginine; Cys-Gly; Fe3+; L-Lysine; Ornithine; L-Phenylalanine; Potassium; Butyrate (n-C4:0); Benzoate; Calcium; Magnesium; Mn2+; Co2+; Zinc; CO2; Coenzyme A; Carbon monoxide; Cu2+; O2; L-Glutamate; Deoxyinosine; Dodecanoate (n-C12:0); Fe2+; Enterochelin; Fe-enterobactin; Folate; D-Glucose 1-phosphate; Glycerophosphoglycerol; D-Glutamate; Glycerol; Guanosine; Hydrogen sulfide; L-Histidine; Hypoxanthine; Indole 3 acetaldehyde; L-Isoleucine; L-Lactate; L-Methionine; Undecaprenyl-diphospho-N-acetylmuramoyl-(N-acetylglucosamine)-L-ala-D-glu-meso-2,6-diaminopimeloyl-D-ala-D-ala; NMN; Nitrite; UMP; N Ribosylnicotinamide C11H15N2O5; Phosphoenolpyruvate; Putrescine; Sulfate; L-Tryptophan; L-Tyrosine; L-Valine; Alpha-D-Ribose 5-phosphate; Salmochelin-S4-Fe-III; Salmochelin-S4; Thiamin; Thymidine; Uracil.